One subsystem of SRR9206068.asm1 (Gibbons-Lab/2021_microbiome_course_data), a genome-scale metabolic model of an organism or community that the file does not name: 128 reactions and 65 genes.
The model file names no subsystems; reactions are grouped by the subsystem or pathway that their identifiers have in BiGG, VMH, KEGG or MetaCyc, so a group may be only a fragment of its pathway.

1. 2',3'-cyclic-nucleotide phosphodiesterase (UMP) (periplasm), EC 3.1.4.16
   2',3'-Cyclic UMP + H2O -> 3 UMP + H+  (periplasm)
   Genes: k141_43_999

2. 3'-nucleotidase (UMP) (periplasm), EC 3.1.3.6
   3 UMP + H2O -> Phosphate + Uridine  (periplasm)
   Genes: k141_24_8 or k141_43_999

3. 2',3'-cyclic-nucleotide phosphodiesterase (CMP) (periplasm), EC 3.1.4.16
   2',3'-Cyclic CMP + H2O -> 3 CMP + H+  (periplasm)
   Genes: k141_43_999

4. 3'-nucleotidase (CMP) (periplasm), EC 3.1.3.6
   3 CMP + H2O -> Cytidine + Phosphate  (periplasm)
   Genes: k141_24_8 or k141_43_999

5. 2',3'-cyclic-nucleotide phosphodiesterase (AMP) (periplasm), EC 3.1.4.16
   2',3'-Cyclic AMP + H2O -> 3 AMP + H+  (periplasm)
   Genes: k141_43_999

6. 3'-nucleotidase (AMP) (periplasm), EC 3.1.3.6
   3 AMP + H2O -> Adenosine + Phosphate  (periplasm)
   Genes: k141_24_8 or k141_43_999

7. 2',3'-cyclic-nucleotide phosphodiesterase (GMP) (periplasm), EC 3.1.4.16
   2',3'-Cyclic GMP + H2O -> Guanosine 3 phosphate + H+  (periplasm)
   Genes: k141_43_999

8. 3'-nucleotidase (GMP) (periplasm), EC 3.1.3.6
   Guanosine 3 phosphate + H2O -> Guanosine + Phosphate  (periplasm)
   Genes: k141_24_8 or k141_43_999

9. Adenylate kinase, EC 2.7.4.3
   AMP + ATP <-> 2 ADP  (cytosol)
   Genes: k141_48_102

10. Adentylate kinase (GTP), EC 2.7.4.10, 2.7.4.4
   AMP + GTP <-> ADP + GDP  (cytosol)
   Genes: k141_48_102

11. Adenylate cyclase, EC 4.6.1.1
   ATP -> CAMP + Diphosphate  (cytosol)

12. 3',5'-cyclic-nucleotide phosphodiesterase, EC 3.1.4.17, 3.1.4.53
   CAMP + H2O -> AMP + H+  (cytosol)
   Genes: k141_13_12

13. ADPribose diphosphatase, EC 3.6.1.13
   ADPribose + H2O -> AMP + 2 H+ + Alpha-D-Ribose 5-phosphate  (cytosol)
   Genes: k141_15_152

14. AMP nucleosidase, EC 3.2.2.4
   AMP + H2O -> Adenine + Alpha-D-Ribose 5-phosphate  (cytosol)
   Genes: k141_43_298

15. Adenine phosphoribosyltransferase, EC 2.4.2.7, 2.4.2.8
   Adenine + 5-Phospho-alpha-D-ribose 1-diphosphate -> AMP + Diphosphate  (cytosol)
   Genes: k141_27_344 or k141_48_103 or k141_5_11 or k141_63_129

16. Purine-nucleoside phosphorylase (Adenosine), EC 2.4.2.1
   Adenosine + Phosphate <-> Adenine + Alpha-D-Ribose 1-phosphate  (cytosol)
   Genes: k141_36_4 or k141_48_21

17. Purine-nucleoside phosphorylase (Deoxyadenosine), EC 2.4.2.1
   Deoxyadenosine + Phosphate <-> 2-Deoxy-D-ribose 1-phosphate + Adenine  (cytosol)
   Genes: k141_36_4 or k141_48_21

18. Deoxyuridine phosphorylase, EC 2.4.2.1, 2.4.2.2, 2.4.2.3, 2.4.2.4
   Deoxyuridine + Phosphate <-> 2-Deoxy-D-ribose 1-phosphate + Uracil  (cytosol)
   Genes: k141_36_4 or k141_48_21

19. Purine-nucleoside phosphorylase (Deoxyguanosine), EC 2.4.2.1, 2.4.2.4
   Deoxyguanosine + Phosphate <-> 2-Deoxy-D-ribose 1-phosphate + Guanine  (cytosol)
   Genes: k141_36_4 or k141_48_21

20. Purine-nucleoside phosphorylase (Deoxyinosine), EC 2.4.2.1, 2.4.2.4
   Deoxyinosine + Phosphate <-> 2-Deoxy-D-ribose 1-phosphate + Hypoxanthine  (cytosol)
   Genes: k141_36_4 or k141_48_21

21. Thymidine phosphorylase, EC 2.4.2.2, 2.4.2.4
   Phosphate + Thymidine <-> 2-Deoxy-D-ribose 1-phosphate + Thymine  (cytosol)
   Genes: k141_36_4

22. Hypoxanthine phosphoribosyltransferase (Hypoxanthine), EC 2.4.2.8
   Hypoxanthine + 5-Phospho-alpha-D-ribose 1-diphosphate -> IMP + Diphosphate  (cytosol)
   Genes: k141_48_103

23. 5'-nucleotidase (IMP), EC 3.1.3.5, 3.1.3.99
   H2O + IMP -> Inosine + Phosphate  (cytosol)
   Genes: k141_27_114 or k141_27_307 or k141_43_999

24. Purine-nucleoside phosphorylase (Inosine), EC 2.4.2.1, 2.4.2.15
   Inosine + Phosphate <-> Hypoxanthine + Alpha-D-Ribose 1-phosphate  (cytosol)
   Genes: k141_36_4 or k141_48_21

25. Purine-nucleoside phosphorylase (Guanosine), EC 2.4.2.1, 2.4.2.15
   Guanosine + Phosphate <-> Guanine + Alpha-D-Ribose 1-phosphate  (cytosol)
   Genes: k141_36_4 or k141_48_21

26. Guanine deaminase, EC 3.5.4.3
   Guanine + H2O + H+ -> Ammonium + Xanthine  (cytosol)
   Genes: k141_35_85 or k141_63_74

27. Purine-nucleoside phosphorylase (Xanthosine), EC 2.4.2.-, 2.4.2.1
   Phosphate + Xanthosine <-> Alpha-D-Ribose 1-phosphate + Xanthine  (cytosol)
   Genes: k141_36_4

28. Xanthine phosphoribosyltransferase, EC 2.4.2.22, 2.4.2.8
   5-Phospho-alpha-D-ribose 1-diphosphate + Xanthine -> Diphosphate + Xanthosine 5'-phosphate  (cytosol)
   Genes: k141_48_103 or k141_63_129

29. 5'-nucleotidase (XMP), EC 3.1.3.5
   H2O + Xanthosine 5'-phosphate -> Phosphate + Xanthosine  (cytosol)
   Genes: k141_15_66 or k141_27_114 or k141_27_307 or k141_43_999

30. Guanine phosphoribosyltransferase, EC 2.4.2.22, 2.4.2.7, 2.4.2.8
   Guanine + 5-Phospho-alpha-D-ribose 1-diphosphate -> GMP + Diphosphate  (cytosol)
   Genes: k141_27_344 or k141_48_103 or k141_5_11

31. Guanylate kinase (GMP:ATP), EC 2.7.4.8
   ATP + GMP <-> ADP + GDP  (cytosol)
   Genes: k141_40_243

32. 5'-nucleotidase (GMP), EC 3.1.3.5
   GMP + H2O -> Guanosine + Phosphate  (cytosol)
   Genes: k141_15_66 or k141_27_114 or k141_27_307 or k141_43_999

33. Dihydrouracil dehydrogenase (NAD), EC 1.3.1.1
   5,6-dihydrouracil + Nicotinamide adenine dinucleotide <-> H+ + Nicotinamide adenine dinucleotide - reduced + Uracil  (cytosol)
   Genes: k141_12_98

34. Uracil phosphoribosyltransferase, EC 2.4.2.9
   5-Phospho-alpha-D-ribose 1-diphosphate + Uracil -> Diphosphate + UMP  (cytosol)
   Genes: k141_41_33

35. 5'-nucleotidase (UMP), EC 3.1.3.5
   H2O + UMP -> Phosphate + Uridine  (cytosol)
   Genes: k141_15_66 or k141_27_114 or k141_27_307 or k141_43_999

36. Uridine kinase  ATPUridine, EC 2.7.1.213, 2.7.1.48
   ATP + Uridine -> ADP + H+ + UMP  (cytosol)
   Genes: k141_15_271 or k141_38_19

37. UMP kinase, EC 2.7.4.14, 2.7.4.22, 2.7.4.4
   ATP + UMP <-> ADP + UDP  (cytosol)
   Genes: k141_12_100 or k141_27_183 or k141_40_280 or (k141_27_183 and k141_40_280)

38. Uridine kinase (GTP:Uridine), EC 2.7.1.48
   GTP + Uridine -> GDP + H+ + UMP  (cytosol)
   Genes: k141_15_271 or k141_38_19

39. Ap4A synthetase, EC 2.7.7
   2 ATP + H+ -> P1,P4-Bis(5'-adenosyl) tetraphosphate + Diphosphate  (cytosol)
   Genes: k141_40_341 or k141_43_114

40. Ap4A hydrolase, EC 3.6.1.41
   P1,P4-Bis(5'-adenosyl) tetraphosphate + H2O -> 2 ADP + 2 H+  (cytosol)

41. ATP amine hydrolysis (spontaneous), EC 3.5.4.17, 3.5.4.18
   ATP + H2O + H+ -> ITP + Ammonium  (cytosol)
   Genes: none (spontaneous)

42. Adentylate kinase (ITP)
   AMP + ITP <-> ADP + IDP  (cytosol)
   Genes: k141_48_102

43. Nucleoside-triphosphatase (ITP), EC 3.6.1.5
   H2O + ITP -> H+ + IDP + Phosphate  (cytosol)
   Genes: k141_27_191

44. Nucleoside triphosphate pyrophosphorylase (itp), EC 3.6.1.-, 3.6.1.8, 3.6.1.9
   H2O + ITP -> H+ + IMP + Diphosphate  (cytosol)
   Genes: k141_12_62 or k141_53_39

45. Cytosine deaminase, EC 3.5.4.1
   Cytosine + H2O + H+ -> Ammonium + Uracil  (cytosol)
   Genes: k141_27_174

46. Cytidylate kinase (CMP), EC 2.7.4.14, 2.7.4.25
   ATP + CMP <-> ADP + CDP  (cytosol)
   Genes: k141_12_100 or k141_40_280

47. Nucleoside-diphosphate kinase (ATP:CDP), EC 2.7.4.6
   ATP + CDP <-> ADP + CTP  (cytosol)
   Genes: k141_48_102 or k141_55_32

48. Nucleoside-triphosphatase (CTP), EC 3.6.1.15, 3.6.1.5
   CTP + H2O -> CDP + H+ + Phosphate  (cytosol)
   Genes: k141_27_191

49. Pyruvate kinase(4), EC 2.7.1.40
   CDP + H+ + Phosphoenolpyruvate -> CTP + Pyruvate  (cytosol)
   Genes: k141_41_63

50. Nucleoside triphosphate pyrophosphorylase (ctp), EC 3.6.1.65, 3.6.1.8, 3.6.1.9
   CTP + H2O -> CMP + H+ + Diphosphate  (cytosol)
   Genes: k141_12_62 or k141_15_152

51. Ribonucleoside triphosphate reductase  CTP, EC 1.17.4.2
   CTP + Reduced thioredoxin -> DCTP + H2O + Oxidized thioredoxin  (cytosol)
   Genes: k141_27_169 or k141_40_228

52. DCTP deaminase, EC 3.5.4.13
   DCTP + H2O + H+ -> DUTP + Ammonium  (cytosol)
   Genes: k141_12_140

53. DUTP diphosphatase, EC 3.6.1.-, 3.6.1.23, 3.6.1.9
   DUTP + H2O -> DUMP + H+ + Diphosphate  (cytosol)
   Genes: k141_12_62 or k141_56_57

54. 5'-nucleotidase (dUMP), EC 3.1.3.5, 3.1.3.89
   DUMP + H2O -> Deoxyuridine + Phosphate  (cytosol)
   Genes: k141_43_999

55. Deoxyuridine kinase (ATP:Deoxyuridine), EC 2.7.1.145, 2.7.1.21
   ATP + Deoxyuridine -> ADP + DUMP + H+  (cytosol)
   Genes: k141_27_225

56. Thymidylate synthase, EC 2.1.1.45
   DUMP + 5,10-Methylenetetrahydrofolate -> 7,8-Dihydrofolate + DTMP  (cytosol)
   Genes: k141_40_268

57. DTMP kinase, EC 2.7.4.12, 2.7.4.13, 2.7.4.9
   ATP + DTMP <-> ADP + DTDP  (cytosol)

58. Nucleoside-diphosphate kinase (ATP:dTDP), EC 2.7.4.6
   ATP + DTDP <-> ADP + DTTP  (cytosol)
   Genes: k141_48_102 or k141_55_32

59. Nucleoside triphosphate pyrophosphorylase (dttp), EC 3.6.1.19, 3.6.1.9
   DTTP + H2O -> DTMP + H+ + Diphosphate  (cytosol)
   Genes: k141_12_62 or k141_15_359

60. 5'-nucleotidase (dTMP), EC 3.1.3.35, 3.1.3.5, 3.1.3.89
   DTMP + H2O -> Phosphate + Thymidine  (cytosol)
   Genes: k141_15_66 or k141_27_114 or k141_43_999

61. Thymidine kinase (ATP:thymidine), EC 2.7.1.145, 2.7.1.21
   ATP + Thymidine -> ADP + DTMP + H+  (cytosol)
   Genes: k141_27_225

62. Uridylate kinase (dUMP), EC 2.7.4.13, 2.7.4.4, 2.7.4.9
   ATP + DUMP <-> ADP + DUDP  (cytosol)
   Genes: k141_27_183 or k141_40_280

63. Nucleoside-diphosphate kinase (ATP:dUDP), EC 2.7.4.6
   ATP + DUDP <-> ADP + DUTP  (cytosol)
   Genes: k141_48_102 or k141_55_32

64. Nucleoside-diphosphate kinase (ATP:dCDP), EC 2.7.4.6
   ATP + DCDP <-> ADP + DCTP  (cytosol)
   Genes: k141_48_102 or k141_55_32

65. Nucleoside triphosphate pyrophosphorylase (dctp), EC 3.6.1.12, 3.6.1.65, 3.6.1.9
   DCTP + H2O -> DCMP + H+ + Diphosphate  (cytosol)
   Genes: k141_12_62 or k141_15_152

66. Cytidylate kinase (dCMP), EC 2.7.4.13, 2.7.4.14, 2.7.4.25
   ATP + DCMP <-> ADP + DCDP  (cytosol)
   Genes: k141_40_280

67. 5'-nucleotidase (dCMP), EC 3.1.3.5, 3.1.3.89
   DCMP + H2O -> Deoxycytidine + Phosphate  (cytosol)
   Genes: k141_15_66 or k141_27_114 or k141_43_999

68. Deoxycytidine deaminase, EC 3.5.4.5
   Deoxycytidine + H2O + H+ -> Deoxyuridine + Ammonium  (cytosol)
   Genes: k141_12_140

69. Ribonucleoside-triphosphate reductase (CTP) (flavodoxin)
   CTP + Flavodoxin (reduced) - obsolete -> DCTP + Flavodoxin (oxidized) - obsolete + H2O  (cytosol)
   Genes: (k141_40_228 and k141_43_62) or (k141_40_228 and k141_63_70) or (k141_40_228 and k141_40_229 and k141_43_62) or (k141_40_228 and k141_40_229 and k141_63_70)

70. Ribonucleoside-diphosphate reductase (CDP), EC 1.17.4.1
   CDP + Reduced thioredoxin -> DCDP + H2O + Oxidized thioredoxin  (cytosol)
   Genes: k141_27_169 or k141_40_359 or k141_43_37 or (k141_15_251 and k141_43_37) or (k141_27_169 and k141_43_37) or (k141_43_36 and k141_43_37) or (k141_43_37 and k141_43_58)

71. Ribonucleoside-diphosphate reductase (CDP) (glutaredoxin)
   CDP + Glutaredoxin (reduced) -> DCDP + Glutaredoxin (oxidized) + H2O  (cytosol)
   Genes: k141_43_37

72. Diguanylate cyclase
   2 GTP -> Cyclic diguanosine monophosphate + 2 Diphosphate  (cytosol)
   Genes: k141_27_286 or k141_43_521 or k141_43_69 or k141_48_24 or k141_62_20

73. GTP diphosphohydrolase, EC 3.6.1.5
   GTP + 2 H2O -> GMP + 2 H+ + 2 Phosphate  (cytosol)
   Genes: k141_27_119

74. GTP amine hydrolysis (spontaneous)
   GTP + H2O + H+ -> Ammonium + XTP  (cytosol)
   Genes: none (spontaneous)

75. Nucleoside triphosphate pyrophosphorylase (xtp), EC 3.6.1.-, 3.6.1.66
   H2O + XTP -> H+ + Diphosphate + Xanthosine 5'-phosphate  (cytosol)
   Genes: k141_12_62 or k141_53_39

76. Guanylate cyclase, EC 4.6.1.1, 4.6.1.2
   GTP -> 3',5'-Cyclic GMP + Diphosphate  (cytosol)
   Genes: k141_43_107

77. 3',5'-cyclic-nucleotide phosphodiesterase, EC 3.1.4.17, 3.1.4.35
   3',5'-Cyclic GMP + H2O -> GMP + H+  (cytosol)
   Genes: k141_13_12

78. Linear diguanylate phosphodiesterase
   5-Phosphoguanylyl(3->5)guanosine + H2O -> 2 GMP + H+  (cytosol)

79. Nucleoside-diphosphate kinase (ATP:GDP), EC 2.7.4.6
   ATP + GDP <-> ADP + GTP  (cytosol)
   Genes: k141_48_102 or k141_55_32

80. Nucleoside-diphosphate kinase (ATP:UDP), EC 2.7.4.6
   ATP + UDP <-> ADP + UTP  (cytosol)
   Genes: k141_48_102 or k141_55_32

81. Nucleoside triphosphate pyrophosphorylase (utp), EC 3.6.1.8, 3.6.1.9
   H2O + UTP -> H+ + Diphosphate + UMP  (cytosol)
   Genes: k141_12_62 or k141_15_359

82. Ribonucleoside triphosphate reductase  UTP, EC 1.17.4.2
   Reduced thioredoxin + UTP -> DUTP + H2O + Oxidized thioredoxin  (cytosol)
   Genes: k141_27_169 or k141_40_228

83. Ribonucleoside-triphosphate reductase (UTP) (flavodoxin)
   Flavodoxin (reduced) - obsolete + UTP -> DUTP + Flavodoxin (oxidized) - obsolete + H2O  (cytosol)
   Genes: (k141_40_228 and k141_43_62) or (k141_40_228 and k141_63_70) or (k141_40_228 and k141_40_229 and k141_43_62) or (k141_40_228 and k141_40_229 and k141_63_70)

84. Nicotinate-nucleotide adenylyltransferase, EC 2.7.7.1, 2.7.7.18
   ATP + H+ + Nicotinate D-ribonucleotide <-> Deamino-NAD+ + Diphosphate  (cytosol)
   Genes: k141_40_244

85. 5'-nucleotidase (XMP), EC 3.1.3.5
   H2O + Xanthosine 5'-phosphate -> Phosphate + Xanthosine  (periplasm)
   Genes: k141_27_306

86. 5'-nucleotidase (IMP), EC 3.1.3.5, 3.1.3.99
   H2O + IMP -> Inosine + Phosphate  (periplasm)
   Genes: k141_27_306

87. 5'-nucleotidase (dIMP) (periplasm)
   DIMP C10H12N4O7P + H2O -> Deoxyinosine + Phosphate  (periplasm)
   Genes: k141_27_306

88. 5'-nucleotidase (dUMP), EC 3.1.3.5, 3.1.3.89
   DUMP + H2O -> Deoxyuridine + Phosphate  (periplasm)
   Genes: k141_27_306

89. 5'-nucleotidase (UMP), EC 3.1.3.5
   H2O + UMP -> Phosphate + Uridine  (periplasm)
   Genes: k141_24_8 or k141_27_306

90. 5'-nucleotidase (dCMP), EC 3.1.3.5, 3.1.3.89
   DCMP + H2O -> Deoxycytidine + Phosphate  (periplasm)
   Genes: k141_27_306

91. 5'-nucleotidase (CMP), EC 3.1.3.5, 3.1.3.91
   CMP + H2O -> Cytidine + Phosphate  (cytosol)
   Genes: k141_15_66 or k141_27_114 or k141_27_307 or k141_43_999

92. ATP:cytidine 5'-phosphotransferase, EC 2.7.1.213, 2.7.1.48
   ATP + Cytidine -> ADP + CMP + H+  (cytosol)
   Genes: k141_15_271 or k141_38_19

93. Cytidine kinase (GTP), EC 2.7.1.213, 2.7.1.48
   Cytidine + GTP -> CMP + GDP + H+  (cytosol)
   Genes: k141_15_271 or k141_38_19

94. 5'-nucleotidase (dTMP), EC 3.1.3.35, 3.1.3.5, 3.1.3.89
   DTMP + H2O -> Phosphate + Thymidine  (periplasm)
   Genes: k141_27_306

95. 5'-nucleotidase (dAMP), EC 3.1.3.5, 3.1.3.89
   DAMP + H2O -> Deoxyadenosine + Phosphate  (periplasm)
   Genes: k141_27_306

96. 5'-nucleotidase (AMP), EC 3.1.3.5
   AMP + H2O -> Adenosine + Phosphate  (cytosol)
   Genes: k141_15_66 or k141_27_114 or k141_27_307 or k141_43_999

97. Adenosine deaminase, EC 3.5.4.4
   Adenosine + H2O + H+ -> Inosine + Ammonium  (cytosol)
   Genes: k141_27_174

98. Adenosine kinase, EC 2.7.1.20, 2.7.1.74
   Adenosine + ATP -> ADP + AMP + H+  (cytosol)
   Genes: k141_38_41 or k141_48_102

99. 5'-nucleotidase (dGMP), EC 3.1.3.5, 3.1.3.89
   DGMP + H2O -> Deoxyguanosine + Phosphate  (periplasm)
   Genes: k141_27_306

100. Nucleoside-triphosphatase (GTP), EC 3.6.1.15, 3.6.1.5, 3.6.5.1, 3.6.5.2, 3.6.5.3, 3.6.5.4, 3.6.5.5, 3.6.5.6
   GTP + H2O -> GDP + H+ + Phosphate  (cytosol)
   Genes: k141_27_191 or k141_27_209 or k141_27_93 or k141_35_46 or k141_56_115 or (k141_35_31 and k141_35_46 and k141_40_378 and k141_53_39)

101. Nucleoside triphosphate pyrophosphorylase (gtp), EC 3.6.1.-, 3.6.1.8, 3.6.1.9
   GTP + H2O -> GMP + H+ + Diphosphate  (cytosol)
   Genes: k141_12_62 or k141_15_152 or (k141_43_36 and k141_43_37)

102. Nucleoside triphosphate pyrophosphorylase (atp), EC 3.6.1.8, 3.6.1.9
   ATP + H2O -> AMP + H+ + Diphosphate  (cytosol)
   Genes: k141_12_62

103. Nucleoside triphosphate tripolyhydrolase
   GTP + H2O -> Guanosine + Inorganic triphosphate  (cytosol)
   Genes: k141_56_58

104. Pyruvate kinase(2), EC 2.7.1.40
   H+ + Phosphoenolpyruvate + UDP -> Pyruvate + UTP  (cytosol)
   Genes: k141_41_63

105. Pyruvate kinase(3), EC 2.7.1.40
   GDP + H+ + Phosphoenolpyruvate -> GTP + Pyruvate  (cytosol)
   Genes: k141_41_63

106. Ribonucleoside-diphosphate reductase (ADP), EC 1.17.4.1
   ADP + Reduced thioredoxin -> DADP + H2O + Oxidized thioredoxin  (cytosol)
   Genes: k141_27_169 or k141_40_359 or k141_43_37 or (k141_15_251 and k141_43_37) or (k141_27_169 and k141_43_37) or (k141_43_36 and k141_43_37) or (k141_43_37 and k141_43_58)

107. Deoxyadenylate kinase, EC 2.7.4.11, 2.7.4.13, 2.7.4.3
   ATP + DAMP <-> ADP + DADP  (cytosol)
   Genes: k141_48_102

108. Nucleoside-diphosphate kinase (ATP:dADP), EC 2.7.4.6
   ATP + DADP <-> ADP + DATP  (cytosol)
   Genes: k141_48_102 or k141_55_32

109. DATP amine hydrolysis (spontaneous)
   DATP + H2O + H+ -> DITP(4-) + Ammonium  (cytosol)
   Genes: none (spontaneous)

110. Nucleoside triphosphate pyrophosphorylase (ditp), EC 3.6.1.-, 3.6.1.66
   DITP(4-) + H2O -> DIMP C10H12N4O7P + H+ + Diphosphate  (cytosol)
   Genes: k141_12_62 or k141_53_39

111. 5'-nucleotidase (dIMP)
   DIMP C10H12N4O7P + H2O -> Deoxyinosine + Phosphate  (cytosol)

112. Nucleoside triphosphate pyrophosphorylase (datp), EC 3.6.1.19, 3.6.1.9
   DATP + H2O -> DAMP + H+ + Diphosphate  (cytosol)
   Genes: k141_12_62

113. 5'-nucleotidase (dAMP), EC 3.1.3.5, 3.1.3.89
   DAMP + H2O -> Deoxyadenosine + Phosphate  (cytosol)
   Genes: k141_27_114 or k141_27_306 or k141_43_999

114. Deoxyadenosine deaminase, EC 3.5.4.4
   Deoxyadenosine + H2O + H+ -> Deoxyinosine + Ammonium  (cytosol)
   Genes: k141_27_174

115. Ribonucleoside-diphosphate reductase (ADP) (glutaredoxin)
   ADP + Glutaredoxin (reduced) -> DADP + Glutaredoxin (oxidized) + H2O  (cytosol)
   Genes: k141_43_37

116. Ribonucleoside-diphosphate reductase (GDP), EC 1.17.4.1
   GDP + Reduced thioredoxin -> DGDP + H2O + Oxidized thioredoxin  (cytosol)
   Genes: k141_27_169 or k141_40_359 or k141_43_37 or (k141_15_251 and k141_43_37) or (k141_27_169 and k141_43_37) or (k141_43_36 and k141_43_37) or (k141_43_37 and k141_43_58)

117. Deoxyguanylate kinase (dGMP:ATP), EC 2.7.4.12, 2.7.4.13, 2.7.4.8
   ATP + DGMP <-> ADP + DGDP  (cytosol)
   Genes: k141_40_243

118. Nucleoside-diphosphate kinase (ATP:dGDP), EC 2.7.4.6
   ATP + DGDP <-> ADP + DGTP  (cytosol)
   Genes: k141_48_102 or k141_55_32

119. Nucleoside triphosphate pyrophosphorylase (dgtp), EC 3.6.1.-, 3.6.1.19, 3.6.1.9
   DGTP + H2O -> DGMP + H+ + Diphosphate  (cytosol)
   Genes: k141_12_62 or k141_15_152

120. 5'-nucleotidase (dGMP), EC 3.1.3.5, 3.1.3.89
   DGMP + H2O -> Deoxyguanosine + Phosphate  (cytosol)
   Genes: k141_15_66 or k141_27_114 or k141_43_999

121. Nucleoside triphosphate tripolyhydrolase, EC 3.1.5.1
   DGTP + H2O -> Deoxyguanosine + Inorganic triphosphate  (cytosol)
   Genes: k141_56_58

122. Ribonucleoside-diphosphate reductase (GDP) (glutaredoxin)
   GDP + Glutaredoxin (reduced) -> DGDP + Glutaredoxin (oxidized) + H2O  (cytosol)
   Genes: k141_43_37

123. Ribonucleoside-diphosphate reductase (UDP), EC 1.17.4.1
   Reduced thioredoxin + UDP -> DUDP + H2O + Oxidized thioredoxin  (cytosol)
   Genes: k141_27_169 or k141_40_359 or k141_43_37 or (k141_15_251 and k141_43_37) or (k141_27_169 and k141_43_37) or (k141_43_36 and k141_43_37) or (k141_43_37 and k141_43_58)

124. Ribonucleoside-diphosphate reductase (UDP) (glutaredoxin)
   Glutaredoxin (reduced) + UDP -> DUDP + Glutaredoxin (oxidized) + H2O  (cytosol)
   Genes: k141_43_37

125. Ribonucleoside triphosphate reductase  ATP, EC 1.17.4.2
   ATP + Reduced thioredoxin -> DATP + H2O + Oxidized thioredoxin  (cytosol)
   Genes: k141_27_169 or k141_40_228

126. Ribonucleoside-triphosphate reductase (ATP) (flavodoxin)
   ATP + Flavodoxin (reduced) - obsolete -> DATP + Flavodoxin (oxidized) - obsolete + H2O  (cytosol)
   Genes: (k141_40_228 and k141_43_62) or (k141_40_228 and k141_63_70) or (k141_40_228 and k141_40_229 and k141_43_62) or (k141_40_228 and k141_40_229 and k141_63_70)

127. Ribonucleoside triphosphate reductase  GTP, EC 1.17.4.2
   GTP + Reduced thioredoxin -> DGTP + H2O + Oxidized thioredoxin  (cytosol)
   Genes: k141_27_169 or k141_40_228

128. Ribonucleoside-triphosphate reductase (GTP) (flavodoxin)
   Flavodoxin (reduced) - obsolete + GTP -> DGTP + Flavodoxin (oxidized) - obsolete + H2O  (cytosol)
   Genes: (k141_40_228 and k141_43_62) or (k141_40_228 and k141_63_70) or (k141_40_228 and k141_40_229 and k141_43_62) or (k141_40_228 and k141_40_229 and k141_63_70)

Genes: k141_43_999, k141_24_8, k141_27_174, k141_48_102, k141_38_41, k141_15_152, k141_27_344, k141_48_103, k141_5_11, k141_63_129, k141_43_298, k141_40_341, k141_43_114, k141_15_271, k141_38_19, k141_12_100, k141_40_280, k141_12_140, k141_40_243, k141_27_286, k141_43_521, k141_43_69, k141_48_24, k141_62_20, k141_12_98, k141_27_225, k141_36_4, k141_48_21, k141_12_62, k141_56_57, k141_27_119, k141_43_107, k141_35_85, k141_63_74, k141_55_32, k141_40_244, k141_15_66, k141_27_114, k141_27_307, k141_27_306, k141_27_191, k141_27_209, k141_27_93, k141_35_46, k141_56_115, k141_35_31, k141_40_378, k141_53_39, k141_43_36, k141_43_37, k141_15_359, k141_56_58, k141_13_12, k141_41_63, k141_27_169, k141_40_359, k141_15_251, k141_43_58, k141_40_228, k141_43_62, k141_63_70, k141_40_229, k141_40_268, k141_27_183, k141_41_33

Subsystem: Nucleotide Salvage Pathway